Path2Models BMID000000140693: Synthesis and degradation of ketone bodies
Organism: Roseiflexus sp. (strain RS-1)
3 reactions and 7 genes.
The model assigns no subsystems; reactions are grouped by the KEGG pathway of their KEGG reaction, so a group may be only a fragment of its pathway. Arrows are two-way because the pipeline did not curate directions.

reaction | equation | compartment | EC | gene rule | PMID
Acetyl-CoA:acetyl-CoA C-acetyltransferase | CoA + acetoacetyl-CoA(4-) <=> 2 acetyl-CoA(4-) | intracellular | 2.3.1.16, 2.3.1.9 | RoseRS_0429 or RoseRS_2545 or RoseRS_3911 or RoseRS_4348 | -
acetyl-CoA:acetoacetyl-CoA C-acetyltransferase (thioester-hydrolysing, carboxymethyl-forming) | H(+) + CoA + (3S)-3-hydroxy-3-methylglutaryl-CoA(5-) <=> acetoacetyl-CoA(4-) + H2O + acetyl-CoA(4-) | intracellular | 2.3.3.10, 4.1.3.5 | RoseRS_0430 | -
(S)-3-hydroxy-3-methylglutaryl-CoA acetoacetate-lyase (acetyl-CoA-forming) | acetoacetate + acetyl-CoA(4-) <=> (3S)-3-hydroxy-3-methylglutaryl-CoA(5-) | intracellular | 4.1.3.4 | RoseRS_0049 or RoseRS_4162 | -